One subsystem of modelS (sulheim/iKS1317), a genome-scale metabolic model of Streptomyces coelicolor A3(2): 4 reactions and 3 genes.
The model file names no subsystems; reactions are grouped by the subsystem or pathway that their identifiers have in BiGG, VMH, KEGG or MetaCyc, so a group may be only a fragment of its pathway.

1. 4-Hydroxyphenylpyruvate:oxygen oxidoreductase, EC 1.13.11.27
   3-(4-Hydroxyphenyl)pyruvate + O2 -> CO2 + Homogentisate  (cytoplasm)
   Genes: SCE19A.27c

2. Homogentisate:oxygen 1,2-oxidoreductase (decyclizing), EC 1.13.11.5
   Homogentisate + O2 -> 4-Maleylacetoacetate + H+  (cytoplasm)
   Genes: SCO1715

3. maleylacetoacetate isomerase, EC 5.2.1.2
   4-Maleylacetoacetate -> 4-Fumarylacetoacetate  (cytoplasm)

4. fumarylacetoacetase, EC 3.7.1.2
   4-Fumarylacetoacetate + H2O -> Acetoacetate + Fumarate + H+  (cytoplasm)
   Genes: SCD16A.03

Genes: SCE19A.27c, SCD16A.03, SCO1715

Subsystem: Tyrosine metabolism